Pyrimidine metabolism in Candidatus Protochlamydia naegleriophila
Subsystem of KBase model GCF_001499655.1, a genome-scale metabolic model of Candidatus Protochlamydia naegleriophila. It holds 27 reactions and 18 genes.
The model file names no subsystems; reactions are grouped by the subsystem or pathway that their identifiers have in BiGG, VMH, KEGG or MetaCyc, so a group may be only a fragment of its pathway.

- ATP + CMP + H+ <=> ADP + CDP in the cytosol. ATP:CMP phosphotransferase (EC 2.7.4.14, 2.7.4.25), encoded by PNK_RS02250. KEGG R00512.
- CDP + trdrd => H2O + dCDP + trdox in the cytosol. 2'-Deoxycytidine diphosphate:oxidized-thioredoxin 2'-oxidoreductase (EC 1.17.4.1), encoded by PNK_RS10790 or PNK_RS10795. KEGG R02024.
- ATP + dCDP <=> ADP + dCTP in the cytosol. ATP:dCDP phosphotransferase (EC 2.7.4.6), encoded by PNK_RS02060 and PNK_RS02070. KEGG R02326.
- ATP + H+ + dCMP <=> ADP + dCDP in the cytosol. ATP:dCMP phosphotransferase (EC 2.7.4.14, 2.7.4.25), encoded by PNK_RS02250. KEGG R01665.
- NADPH + H+ + trdox <=> NADP + trdrd in the cytosol. NADPH:oxidized-thioredoxin oxidoreductase (EC 1.6.4.5, 1.8.1.9), encoded by PNK_RS04525. KEGG R02016.
- UDP + trdrd => H2O + dUDP + trdox in the cytosol. 2'-Deoxyuridine 5'-diphosphate:oxidized-thioredoxin 2'-oxidoreductase (EC 1.17.4.1), encoded by PNK_RS10790 or PNK_RS10795. KEGG R02018.
- ATP + dUDP <=> ADP + dUTP in the cytosol. ATP:dUDP phosphotransferase (EC 2.7.4.6), encoded by PNK_RS02060 and PNK_RS02070. KEGG R02331.
- H2O + dUTP => PPi + 2 H+ + dUMP in the cytosol. dUTP nucleotidohydrolase (EC 3.6.1.19, 3.6.1.23), encoded by PNK_RS10180. KEGG R02100.
- H2O + dUMP => Phosphate + Deoxyuridine in the cytosol. 2'-Deoxyuridine 5'-monophosphate phosphohydrolase (EC 3.1.3.5), encoded by PNK_RS06660. KEGG R02102.
- 5-10-Methylenetetrahydrofolate + dUMP => dTMP + Dihydrofolate in the cytosol. 5,10-Methylenetetrahydrofolate:dUMP C-methyltransferase (EC 2.1.1.45), no gene assigned. KEGG R02101.
- ATP + H+ + dTMP <=> ADP + dTDP in the cytosol. ATP:dTMP phosphotransferase (EC 2.7.4.12, 2.7.4.13, 2.7.4.9), encoded by PNK_RS04000. KEGG R02094.
- ATP + dTDP <=> ADP + TTP in the cytosol. ATP:dTDP phosphotransferase (EC 2.7.4.6), encoded by PNK_RS02060 and PNK_RS02070. KEGG R02093.
- ATP + CDP <=> ADP + CTP in the cytosol. ATP:CDP phosphotransferase (EC 2.7.4.6), encoded by PNK_RS02060 and PNK_RS02070. KEGG R00570.
- ATP + NH3 + UTP <=> ADP + Phosphate + CTP + 2 H+ in the cytosol. UTP:ammonia ligase(ADP-forming) (EC 6.3.4.2), encoded by PNK_RS04835. KEGG R00571.
- ITP + Cytidine <=> CMP + H+ + IDP in the cytosol. ITP:cytidine 5'-phosphotransferase (EC 2.7.1.48), encoded by PNK_RS02250. KEGG R00962.
- Uracil + ribose-5-phosphate => H2O + Pseudouridine 5'-phosphate in the cytosol. uracil hydro-lyase (adding D-ribose 5-phosphate;pseudouridine-5'-phosphate-forming) (EC 3.2.-.-, 4.2.1.70), encoded by (PNK_RS02330 and PNK_RS07470 and PNK_RS06780) or (PNK_RS02005 and PNK_RS00780 and PNK_RS11230). KEGG R01055.
- H2O + UppppU => UTP + H+ + UMP in the cytosol. P1,P4-bis(5'-uridyl)-tetraphosphate uridylohydrolase (EC 3.6.1.17), encoded by PNK_RS08600. KEGG R00969.
- H2O + ATP + L-Glutamine + UTP => ADP + Phosphate + L-Glutamate + CTP + 2 H+ in the cytosol. UTP:L-glutamine amido-ligase (ADP-forming) (EC 6.3.4.2), encoded by PNK_RS04835. KEGG R00573.
- ATP + UDP <=> ADP + UTP in the cytosol. ATP:UDP phosphotransferase (EC 2.7.4.6), encoded by PNK_RS02060 and PNK_RS02070. KEGG R00156.
- 2 H+ + Glucose-1-phosphate + UMP => H2O + UDP-glucose in the cytosol. UDP-glucose glucophosphohydrolase (EC 3.6.1.45, 3.6.1.8, 3.6.1.9), no gene assigned. KEGG R00287.
- ATP + H+ + UMP => ADP + UDP in the cytosol. ATP:UMP phosphotransferase (EC 2.7.4.14, 2.7.4.22, 2.7.4.4), no gene assigned. KEGG R00158.
- H2O + H+ + Deoxycytidine => NH3 + Deoxyuridine in the cytosol. Deoxycytidine aminohydrolase (EC 3.5.4.14, 3.5.4.5), encoded by PNK_RS01495. KEGG R02485.
- H2O + H+ + Cytidine => NH3 + Uridine in the cytosol. Cytidine aminohydrolase (EC 3.5.4.5), encoded by PNK_RS01495. KEGG R01878.
- H+ + N-Carbamoyl-L-aspartate => H2O + S-Dihydroorotate in the cytosol. (S)-Dihydroorotate amidohydrolase (EC 3.5.2.3), no gene assigned. KEGG R01993.
- O2 + S-Dihydroorotate => H2O2 + Orotate in the cytosol. (S)-dihydroorotate:fumarate oxidoreductase (EC 1.3.3.1, 1.3.98.1), no gene assigned. KEGG R01867.
- PRPP + Orotate => PPi + H+ + Orotidylic acid in the cytosol. Orotidine-5'-phosphate:diphosphate phospho-alpha-D-ribosyl-transferase (EC 2.4.2.10), no gene assigned. KEGG R01870.
- H+ + Orotidylic acid => CO2 + UMP in the cytosol. orotidine-5'-phosphate carboxy-lyase (UMP-forming) (EC 4.1.1.23), no gene assigned. KEGG R00965.

Genes: PNK_RS02250, PNK_RS02060, PNK_RS02070, PNK_RS02330, PNK_RS07470, PNK_RS06780, PNK_RS02005, PNK_RS00780, PNK_RS11230, PNK_RS04835, PNK_RS08600, PNK_RS01495, PNK_RS10790, PNK_RS10795, PNK_RS06660, PNK_RS10180, PNK_RS04000, PNK_RS04525